One subsystem of EMBL GEMs Bacillus flexus KLBMP 4941, a genome-scale metabolic model of Bacillus flexus KLBMP 4941: 3 reactions and 2 genes.
The model file names no subsystems; reactions are grouped by the subsystem or pathway that their identifiers have in BiGG, VMH, KEGG or MetaCyc, so a group may be only a fragment of its pathway.

reaction | equation | compartment | EC | gene rule | PMID
FMN dependent monooxygenase  hexanesulfonate | O2 + Flavin mononucleotide reduced + Hexanesulfonate => FMN + H+ + H2O + Sulfite + Hexanal | cytosol | - | - | -
Sulfite reductase  NADPH2 | 4 H+ + 3 NADPH + Sulfite => 3 H2O + Hydrogen sulfide + 3 NADP+ | cytosol | 1.8.1.2 | WP_076512474.1 or WP_078989524.1 | -
FMN dependent monooxygenase  taurine | O2 + Taurine + Flavin mononucleotide reduced => FMN + H+ + H2O + Sulfite + Aminoacetaldehyde | cytosol | - | - | -

Genes: WP_076512474.1, WP_078989524.1

Subsystem: Phosphate and sulfur